Metabolic pathways - Flavobacterium soyae (part 2 of 4)
KEGG pathway fsf01100
Organism: Flavobacterium soyae (Prokaryotes > Bacteria > Bacteroidota > Flavobacterium)
The steps and any description are KEGG's general ones. This genome's genes are matched to them by orthology.
Only part of this genome's gene assignments is listed here.

Glyoxylate cycle (module M00012, complete in this genome)
3. cis-Aconitate <=> Isocitrate. Reaction R01900.
4. Isocitrate <=> Glyoxylate. Isocitrate <=> Succinate + Glyoxylate (R00479, EC 4.1.3.1). Catalysed by isocitrate/methylisocitrate lyase: aceA (AABD74_08530).
5. Acetyl-CoA + Glyoxylate <=> (S)-Malate. (S)-Malate + CoA <=> Acetyl-CoA + H2O + Glyoxylate (R00472, EC 2.3.3.9). Catalysed by malate synthase: aceB (AABD74_08525).
6. (S)-Malate <=> Oxaloacetate. Reaction R00342 (mdh), as in step 7 of module M00011.

Pantothenate biosynthesis, valine/L-aspartate => pantothenate (module M00119, complete in this genome)
1. L-Valine <=> 3-Methyl-2-oxobutanoic acid. Reaction R01214.
2. 3-Methyl-2-oxobutanoic acid <=> 2-Dehydropantoate. 5,10-Methylenetetrahydrofolate + 3-Methyl-2-oxobutanoic acid + H2O <=> Tetrahydrofolate + 2-Dehydropantoate (R01226, EC 2.1.2.11). Catalysed by 3-methyl-2-oxobutanoate hydroxymethyltransferase: panB (AABD74_20475).
3. 2-Dehydropantoate <=> (R)-Pantoate. Reaction R02472.
4. New starting compound: L-Aspartate <=> beta-Alanine. L-Aspartate <=> beta-Alanine + CO2 (R00489, EC 4.1.1.11). Catalysed by aspartate 1-decarboxylase: panD (AABD74_03985).
5. (R)-Pantoate + beta-Alanine <=> Pantothenate. ATP + (R)-Pantoate + beta-Alanine <=> AMP + Diphosphate + Pantothenate (R02473, EC 6.3.2.1). Catalysed by pantoate--beta-alanine ligase: panC (AABD74_03980).

Pentose phosphate pathway, non-oxidative phase, fructose-6P => ribose-5P (module M00007, complete in this genome)
1. D-Fructose 6-phosphate + D-Glyceraldehyde 3-phosphate <=> D-Erythrose 4-phosphate + D-Xylulose 5-phosphate. Reaction R01067.
2. D-Erythrose 4-phosphate + D-Fructose 6-phosphate <=> Sedoheptulose 7-phosphate + D-Glyceraldehyde 3-phosphate. Sedoheptulose 7-phosphate + D-Glyceraldehyde 3-phosphate <=> D-Erythrose 4-phosphate + D-Fructose 6-phosphate (R08575, EC 2.2.1.2). Catalysed by transaldolase: fsa (AABD74_10345), fsa (AABD74_19435).
3. Sedoheptulose 7-phosphate + D-Glyceraldehyde 3-phosphate <=> D-Ribose 5-phosphate + D-Xylulose 5-phosphate. Reaction R01641.
4. D-Xylulose 5-phosphate <=> D-Ribulose 5-phosphate. D-Ribulose 5-phosphate <=> D-Xylulose 5-phosphate (R01529, EC 5.1.3.1). Catalysed by ribulose-phosphate 3-epimerase: rpe (AABD74_06950).
5. D-Ribulose 5-phosphate <=> D-Ribose 5-phosphate. D-Ribose 5-phosphate <=> D-Ribulose 5-phosphate (R01056, EC 5.3.1.6). Catalysed by ribose 5-phosphate isomerase B: rpiB (AABD74_04960).

Biotin biosynthesis, pimeloyl-ACP/CoA => biotin (module M00123, complete in this genome)
1. Pimeloyl-[acyl-carrier protein] <=> 8-Amino-7-oxononanoate. Reaction R10124.
2. New starting compound: Pimeloyl-CoA <=> 8-Amino-7-oxononanoate. Reaction R03210.
3. 8-Amino-7-oxononanoate <=> 7,8-Diaminononanoate. S-Adenosyl-L-methionine + 8-Amino-7-oxononanoate <=> S-Adenosyl-4-methylthio-2-oxobutanoate + 7,8-Diaminononanoate (R03231, EC 2.6.1.62). Catalysed by adenosylmethionine---8-amino-7-oxononanoate aminotransferase: bioA (AABD74_03850).
4. 7,8-Diaminononanoate <=> Dethiobiotin. ATP + 7,8-Diaminononanoate + CO2 <=> ADP + Orthophosphate + Dethiobiotin (R03182, EC 6.3.3.3). Catalysed by dethiobiotin synthetase: bioD (AABD74_03855).
5. Dethiobiotin <=> Biotin. Dethiobiotin + Sulfur donor + 2 S-Adenosyl-L-methionine + 2 e- + 2 H+ <=> Biotin + 2 L-Methionine + 2 5'-Deoxyadenosine (R01078, EC 2.8.1.6). Catalysed by biotin synthase: bioB (AABD74_03810).

Isoleucine biosynthesis, pyruvate => 2-oxobutanoate (module M00535, complete in this genome)
1. Pyruvate <=> (R)-2-Methylmalate. Reaction R07399.
2. (R)-2-Methylmalate <=> 2-Methylmaleate. (R)-2-Methylmalate <=> 2-Methylmaleate + H2O (R03896, EC 4.2.1.35). Catalysed by 3-isopropylmalate/(R)-2-methylmalate dehydratase large subunit: leuC; 3-isopropylmalate/(R)-2-methylmalate dehydratase small subunit: leuD.
3. 2-Methylmaleate <=> D-erythro-3-Methylmalate. 2-Methylmaleate + H2O <=> D-erythro-3-Methylmalate (R03898, EC 4.2.1.35). Catalysed by 3-isopropylmalate/(R)-2-methylmalate dehydratase large subunit: leuC; 3-isopropylmalate/(R)-2-methylmalate dehydratase small subunit: leuD.
4. D-erythro-3-Methylmalate <=> 2-Oxobutanoate. 2-Oxobutanoate + CO2 + NADH + H+ <=> D-erythro-3-Methylmalate + NAD+ (R00994, EC 1.1.1.85). Catalysed by 3-isopropylmalate dehydrogenase: leuB.

Proline metabolism (module M00972, complete in this genome)
1. L-Ornithine <=> L-Glutamate 5-semialdehyde. L-Ornithine + 2-Oxoglutarate <=> L-Glutamate 5-semialdehyde + L-Glutamate (R00667, EC 2.6.1.13). Catalysed by ornithine--oxo-acid transaminase: rocD (AABD74_20175).
2. L-Glutamate 5-semialdehyde <=> (S)-1-Pyrroline-5-carboxylate. L-Glutamate 5-semialdehyde <=> (S)-1-Pyrroline-5-carboxylate + H2O (R03314). Non-enzymatic.
3. (S)-1-Pyrroline-5-carboxylate <=> L-Proline. L-Proline + NAD+ <=> (S)-1-Pyrroline-5-carboxylate + NADH + H+ (R01248, EC 1.5.1.2). Catalysed by pyrroline-5-carboxylate reductase: proC (AABD74_04115). Alternatively: L-Proline + NADP+ <=> (S)-1-Pyrroline-5-carboxylate + NADPH + H+ (R01251, EC 1.5.1.2). Catalysed by pyrroline-5-carboxylate reductase: proC.
4. L-Proline <=> (S)-1-Pyrroline-5-carboxylate. Reaction R01253.

Adenine ribonucleotide biosynthesis, IMP => ADP,ATP (module M00049, complete in this genome)
1. IMP <=> N6-(1,2-Dicarboxyethyl)-AMP. Reaction R01135.
2. N6-(1,2-Dicarboxyethyl)-AMP <=> AMP. N6-(1,2-Dicarboxyethyl)-AMP <=> Fumarate + AMP (R01083, EC 4.3.2.2). Catalysed by adenylosuccinate lyase: purB.
3. AMP <=> ADP. ATP + AMP <=> 2 ADP (R00127, EC 2.7.4.3). Catalysed by adenylate kinase: AABD74_02105.
4. ADP <=> ATP. Reaction R00331.

CMP-KDO biosynthesis, ribulose-5P => CMP-KDO (module M00063, complete in this genome)
1. D-Ribulose 5-phosphate <=> D-Arabinose 5-phosphate. Reaction R01530.
2. D-Arabinose 5-phosphate <=> 3-Deoxy-D-manno-octulosonate 8-phosphate. 3-Deoxy-D-manno-octulosonate 8-phosphate + Orthophosphate <=> Phosphoenolpyruvate + D-Arabinose 5-phosphate + H2O (R03254, EC 2.5.1.55). Catalysed by 2-dehydro-3-deoxyphosphooctonate aldolase (KDO 8-P synthase): kdsA (AABD74_13480).
3. 3-Deoxy-D-manno-octulosonate 8-phosphate <=> 3-Deoxy-D-manno-octulosonate. Reaction R03350.
4. 3-Deoxy-D-manno-octulosonate <=> CMP-3-deoxy-D-manno-octulosonate. CTP + 3-Deoxy-D-manno-octulosonate <=> Diphosphate + CMP-3-deoxy-D-manno-octulosonate (R03351, EC 2.7.7.38). Catalysed by 3-deoxy-manno-octulosonate cytidylyltransferase (CMP-KDO synthetase): kdsB (AABD74_19200).

Galactose degradation, Leloir pathway, galactose => alpha-D-glucose-1P (module M00632, complete in this genome)
1. D-Galactose <=> alpha-D-Galactose. Reaction R10619.
2. alpha-D-Galactose <=> alpha-D-Galactose 1-phosphate. ATP + alpha-D-Galactose <=> ADP + alpha-D-Galactose 1-phosphate (R01092, EC 2.7.1.6). Catalysed by galactokinase: galK (AABD74_05440).
3. alpha-D-Galactose 1-phosphate + UDP-glucose <=> UDP-alpha-D-galactose + D-Glucose 1-phosphate. Reaction R00955.
4. UDP-alpha-D-galactose <=> UDP-glucose. UDP-glucose <=> UDP-alpha-D-galactose (R00291, EC 5.1.3.2). Catalysed by UDP-glucose 4-epimerase: galE (AABD74_08470).

dTDP-L-Rha biosynthesis, Glc-1P => dTDP-L-Rha (module M00793, complete in this genome)
1. D-Glucose 1-phosphate <=> dTDP-glucose. Reaction R02328.
2. dTDP-glucose <=> dTDP-4-oxo-6-deoxy-D-glucose. Reaction R06513.
3. dTDP-4-oxo-6-deoxy-D-glucose <=> dTDP-4-dehydro-beta-L-rhamnose (R06514, EC 5.1.3.13). Catalysed by dTDP-4-dehydrorhamnose 3,5-epimerase: rfbC (AABD74_01675).
4. dTDP-4-dehydro-beta-L-rhamnose <=> dTDP-L-rhamnose. dTDP-L-rhamnose + NADP+ <=> dTDP-4-dehydro-beta-L-rhamnose + NADPH + H+ (R02777, EC 1.1.1.133). Catalysed by dTDP-4-dehydrorhamnose reductase: rfbD (AABD74_01670).

Zeaxanthin biosynthesis, lycopene => beta-carotene => zeaxanthin (module M01045, complete in this genome)
1. Lycopene <=> gamma-Carotene (R05341, EC 5.5.1.19). Catalysed by lycopene beta-cyclase: AABD74_04455.
2. gamma-Carotene <=> beta-Carotene (R03824, EC 5.5.1.19). Catalysed by lycopene beta-cyclase: AABD74_04455.
3. beta-Carotene => beta-Cryptoxanthin. Reaction R07558.
4. beta-Cryptoxanthin => Zeaxanthin. Reaction R07559.

GDP-Man biosynthesis, Fru-6P => GDP-Man (module M01000, complete in this genome)
1. D-Fructose 6-phosphate <=> D-Mannose 6-phosphate. Reaction R00772.
2. D-Mannose 6-phosphate <=> D-Mannose 1-phosphate (R01818, EC 5.4.2.8). Catalysed by phosphomannomutase: glmM (AABD74_19155).
3. D-Mannose 1-phosphate <=> GDP-mannose. GTP + D-Mannose 1-phosphate <=> Diphosphate + GDP-mannose (R00885, EC 2.7.7.13). Catalysed by mannose-1-phosphate guanylyltransferase: AABD74_01785, AABD74_19775.

Pentose phosphate pathway (Pentose phosphate cycle) (module M00004, partly present)
1. beta-D-Glucose 6-phosphate <=> D-Glucono-1,5-lactone 6-phosphate. Reaction R02736 (zwf), as in step 1 of module M00006. Alternatively: Reaction R10907 (zwf), as in step 1 of module M00006.
2. D-Glucono-1,5-lactone 6-phosphate <=> 6-Phospho-D-gluconate. Reaction R02035 (pgl, AABD74_20420), as in step 2 of module M00006.
3. 6-Phospho-D-gluconate <=> D-Ribulose 5-phosphate. Reaction R01528 (gndA), as in step 3 of module M00006. Alternatively: Reaction R10221 (gndA), as in step 3 of module M00006.
4. D-Ribulose 5-phosphate <=> D-Xylulose 5-phosphate. Reaction R01529 (rpe), as in step 4 of module M00007.
5. From the product of step 3: D-Ribulose 5-phosphate <=> D-Ribose 5-phosphate. Reaction R01056 (rpiB), as in step 5 of module M00007.
6. D-Ribose 5-phosphate + D-Xylulose 5-phosphate <=> Sedoheptulose 7-phosphate + D-Glyceraldehyde 3-phosphate. Reaction R01641.
7. Sedoheptulose 7-phosphate + D-Glyceraldehyde 3-phosphate <=> D-Erythrose 4-phosphate + D-Fructose 6-phosphate. Reaction R08575 (fsa), as in step 2 of module M00007.
8. D-Erythrose 4-phosphate + D-Xylulose 5-phosphate <=> D-Fructose 6-phosphate + D-Glyceraldehyde 3-phosphate. Reaction R01067.
9. D-Fructose 6-phosphate <=> alpha-D-Glucose 6-phosphate. alpha-D-Glucose 6-phosphate <=> D-Fructose 6-phosphate (R13199, EC 5.3.1.9). Catalysed by glucose-6-phosphate isomerase: pgi (AABD74_03580).
10. alpha-D-Glucose 6-phosphate <=> beta-D-Glucose 6-phosphate (R02739, EC 5.3.1.9). Catalysed by glucose-6-phosphate isomerase: pgi.

Glycolysis (Embden-Meyerhof pathway), glucose => pyruvate (module M00001, partly present)
1. alpha-D-Glucose <=> alpha-D-Glucose 6-phosphate. Reaction R01786 or R02189 or R09085.
2. alpha-D-Glucose 6-phosphate <=> D-Fructose 6-phosphate. Reaction R13199 (pgi), as in step 9 of module M00004.
3. D-Fructose 6-phosphate <=> D-Fructose 1,6-bisphosphate. ATP + D-Fructose 6-phosphate <=> ADP + D-Fructose 1,6-bisphosphate (R00756, EC 2.7.1.11). Catalysed by 6-phosphofructokinase 1: pfkA (AABD74_19570).
4. D-Fructose 1,6-bisphosphate <=> Glycerone phosphate + D-Glyceraldehyde 3-phosphate. Reaction R01068 (fbaA), as in step 7 of module M00003.
5. Glycerone phosphate <=> D-Glyceraldehyde 3-phosphate. Reaction R01015 (tpiA), as in step 6 of module M00003.
6. D-Glyceraldehyde 3-phosphate <=> 3-Phospho-D-glyceroyl phosphate. Reaction R01061 or R01063.
7. 3-Phospho-D-glyceroyl phosphate <=> 3-Phospho-D-glycerate. Reaction R01512.
8. 3-Phospho-D-glycerate <=> 2-Phospho-D-glycerate. Reaction R01518 (gpmI), as in step 3 of module M00003.
9. 2-Phospho-D-glycerate <=> Phosphoenolpyruvate. Reaction R00658 (eno), as in step 2 of module M00003.
10. Phosphoenolpyruvate <=> Pyruvate. ATP + Pyruvate <=> ADP + Phosphoenolpyruvate (R00200, EC 2.7.1.40). Catalysed by pyruvate kinase: pyk (AABD74_05635).

NAD biosynthesis, tryptophan => quinolinate => NAD (module M00912, partly present)
1. L-Tryptophan <=> L-Formylkynurenine. L-Tryptophan + Oxygen <=> L-Formylkynurenine (R00678, EC 1.13.11.11). Catalysed by tryptophan 2,3-dioxygenase: AABD74_03545.
2. L-Formylkynurenine <=> L-Kynurenine. Reaction R01959.
3. L-Kynurenine <=> 3-Hydroxy-L-kynurenine. L-Kynurenine + Oxygen + NADPH + H+ <=> 3-Hydroxy-L-kynurenine + NADP+ + H2O (R01960, EC 1.14.13.9). Catalysed by kynurenine 3-monooxygenase: AABD74_02515.
4. 3-Hydroxy-L-kynurenine <=> 3-Hydroxyanthranilate. 3-Hydroxy-L-kynurenine + H2O <=> 3-Hydroxyanthranilate + L-Alanine (R02668, EC 3.7.1.3). Catalysed by kynureninase: kynU (AABD74_02550).
5. 3-Hydroxyanthranilate <=> 2-Amino-3-carboxymuconate semialdehyde. 3-Hydroxyanthranilate + Oxygen <=> 2-Amino-3-carboxymuconate semialdehyde (R02665, EC 1.13.11.6). Catalysed by 3-hydroxyanthranilate 3,4-dioxygenase: AABD74_05940.
6. 2-Amino-3-carboxymuconate semialdehyde <=> Quinolinate. Quinolinate + H2O <=> 2-Amino-3-carboxymuconate semialdehyde (R04293). Non-enzymatic.
7. Quinolinate <=> Nicotinate D-ribonucleotide. Reaction R03348 (nadC), as in step 3 of module M00115.
8. Nicotinate D-ribonucleotide <=> Deamino-NAD+. Reaction R03005 (nadD), as in step 4 of module M00115.
9. Deamino-NAD+ <=> NAD+. Reaction R00189 (nadE), as in step 5 of module M00115.

Thiamine biosynthesis, prokaryotes, AIR (+ DXP/tyrosine) => TMP/TPP (module M00127, partly present)
1. Sulfur-carrier protein <=> Adenylyl-[sulfur-carrier protein]. Reaction R07459.
2. Adenylyl-[sulfur-carrier protein] <=> Thiocarboxy-[sulfur-carrier protein]. Reaction R07461.
3. New starting compound: L-Tyrosine <=> Iminoglycine. L-Tyrosine + S-Adenosyl-L-methionine + Reduced acceptor <=> Iminoglycine + 4-Cresol + 5'-Deoxyadenosine + L-Methionine + Acceptor (R10246, EC 4.1.99.19). Catalysed by 2-iminoacetate synthase: thiH (AABD74_07790).
4. 1-Deoxy-D-xylulose 5-phosphate + Iminoglycine + Thiocarboxy-[sulfur-carrier protein] <=> 2-[(2R,5Z)-2-Carboxy-4-methylthiazol-5(2H)-ylidene]ethyl phosphate. 1-Deoxy-D-xylulose 5-phosphate + Iminoglycine + Thiocarboxy-[sulfur-carrier protein] <=> 2-[(2R,5Z)-2-Carboxy-4-methylthiazol-5(2H)-ylidene]ethyl phosphate + Sulfur-carrier protein + 2 H2O (R10247, EC 2.8.1.10). Catalysed by thiazole synthase: AABD74_07800.
5. 2-[(2R,5Z)-2-Carboxy-4-methylthiazol-5(2H)-ylidene]ethyl phosphate <=> 2-(2-Carboxy-4-methylthiazol-5-yl)ethyl phosphate. Reaction R09977.
6. New starting compound: Aminoimidazole ribotide <=> 4-Amino-2-methyl-5-(phosphooxymethyl)pyrimidine. Aminoimidazole ribotide + S-Adenosyl-L-methionine <=> 4-Amino-2-methyl-5-(phosphooxymethyl)pyrimidine + 5'-Deoxyadenosine + L-Methionine + Formate + CO (R03472, EC 4.1.99.17). Catalysed by phosphomethylpyrimidine synthase: thiC (AABD74_07820).
7. 4-Amino-2-methyl-5-(phosphooxymethyl)pyrimidine <=> 4-Amino-5-hydroxymethyl-2-methylpyrimidine diphosphate. ATP + 4-Amino-2-methyl-5-(phosphooxymethyl)pyrimidine <=> ADP + 4-Amino-5-hydroxymethyl-2-methylpyrimidine diphosphate (R04509, EC 2.7.4.7). Catalysed by hydroxymethylpyrimidine/phosphomethylpyrimidine kinase: AABD74_07810.
8. 4-Amino-5-hydroxymethyl-2-methylpyrimidine diphosphate + 2-(2-Carboxy-4-methylthiazol-5-yl)ethyl phosphate <=> Thiamin monophosphate. 4-Amino-5-hydroxymethyl-2-methylpyrimidine diphosphate + 2-(2-Carboxy-4-methylthiazol-5-yl)ethyl phosphate <=> Thiamin monophosphate + Diphosphate + CO2 (R10712, EC 2.5.1.3). Catalysed by thiamine-phosphate pyrophosphorylase: AABD74_07805, AABD74_07815.
9. Thiamin monophosphate <=> Thiamin diphosphate. ATP + Thiamin monophosphate <=> ADP + Thiamin diphosphate (R00617, EC 2.7.4.16). Catalysed by thiamine-monophosphate kinase: thiL (AABD74_03760).

PreQ1 biosynthesis, GTP => 7-Aminomethyl-7-deazaguanine (module M00988, partly present)
1. GTP <=> Formamidopyrimidine nucleoside triphosphate. GTP + H2O <=> Formamidopyrimidine nucleoside triphosphate (R00428, EC 3.5.4.16). Catalysed by GTP cyclohydrolase IA: folE (AABD74_11640).
2. Formamidopyrimidine nucleoside triphosphate <=> 2,5-Diaminopyrimidine nucleoside triphosphate. Formamidopyrimidine nucleoside triphosphate + H2O <=> 2,5-Diaminopyrimidine nucleoside triphosphate + Formate (R05046, EC 3.5.4.16). Catalysed by GTP cyclohydrolase IA: folE.
3. 2,5-Diaminopyrimidine nucleoside triphosphate <=> 2,5-Diamino-6-(5'-triphosphoryl-3',4'-trihydroxy-2'-oxopentyl)-amino-4-oxopyrimidine (R05048, EC 3.5.4.16). Catalysed by GTP cyclohydrolase IA: folE.
4. 2,5-Diamino-6-(5'-triphosphoryl-3',4'-trihydroxy-2'-oxopentyl)-amino-4-oxopyrimidine <=> 7,8-Dihydroneopterin 3'-triphosphate. 7,8-Dihydroneopterin 3'-triphosphate + H2O <=> 2,5-Diamino-6-(5'-triphosphoryl-3',4'-trihydroxy-2'-oxopentyl)-amino-4-oxopyrimidine (R04639, EC 3.5.4.16). Catalysed by GTP cyclohydrolase IA: folE.
5. 7,8-Dihydroneopterin 3'-triphosphate <=> 6-Carboxy-5,6,7,8-tetrahydropterin. 7,8-Dihydroneopterin 3'-triphosphate + H2O <=> 6-Carboxy-5,6,7,8-tetrahydropterin + Acetaldehyde + Triphosphate (R09959, EC 4.1.2.50). Catalysed by 6-pyruvoyltetrahydropterin/6-carboxytetrahydropterin synthase: AABD74_01425.
6. 6-Carboxy-5,6,7,8-tetrahydropterin <=> 7-Carboxy-7-carbaguanine. 6-Carboxy-5,6,7,8-tetrahydropterin <=> 7-Carboxy-7-carbaguanine + Ammonia (R10002, EC 4.3.99.3). Catalysed by 7-carboxy-7-deazaguanine synthase: AABD74_02470.
7. 7-Carboxy-7-carbaguanine <=> 7-Cyano-7-carbaguanine. Reaction R09978.
8. 7-Cyano-7-carbaguanine <=> 7-Aminomethyl-7-carbaguanine. Reaction R07605.

Shikimate pathway, phosphoenolpyruvate + erythrose-4P => chorismate (module M00022, partly present)
1. Phosphoenolpyruvate + D-Erythrose 4-phosphate <=> 2-Dehydro-3-deoxy-D-arabino-heptonate 7-phosphate. Reaction R01826.
2. 2-Dehydro-3-deoxy-D-arabino-heptonate 7-phosphate <=> 3-Dehydroquinate. 2-Dehydro-3-deoxy-D-arabino-heptonate 7-phosphate <=> 3-Dehydroquinate + Orthophosphate (R03083, EC 4.2.3.4). Catalysed by 3-dehydroquinate synthase: aroB (AABD74_16465).
3. 3-Dehydroquinate <=> 3-Dehydroshikimate. 3-Dehydroquinate <=> 3-Dehydroshikimate + H2O (R03084, EC 4.2.1.10). Catalysed by 3-dehydroquinate dehydratase II: aroQ (AABD74_00710).
4. 3-Dehydroshikimate <=> Shikimate. Reaction R02413.
5. Shikimate <=> Shikimate 3-phosphate. ATP + Shikimate <=> ADP + Shikimate 3-phosphate (R02412, EC 2.7.1.71). Catalysed by shikimate kinase: AABD74_00270.
6. Shikimate 3-phosphate <=> 5-O-(1-Carboxyvinyl)-3-phosphoshikimate. Phosphoenolpyruvate + Shikimate 3-phosphate <=> Orthophosphate + 5-O-(1-Carboxyvinyl)-3-phosphoshikimate (R03460, EC 2.5.1.19). Catalysed by 3-phosphoshikimate 1-carboxyvinyltransferase: AABD74_02560.
7. 5-O-(1-Carboxyvinyl)-3-phosphoshikimate <=> Chorismate. 5-O-(1-Carboxyvinyl)-3-phosphoshikimate <=> Chorismate + Orthophosphate (R01714, EC 4.2.3.5). Catalysed by chorismate synthase: aroC (AABD74_19490).

Guanine ribonucleotide biosynthesis, IMP => GDP,GTP (module M00050, partly present)
1. IMP <=> Xanthosine 5'-phosphate. IMP + NAD+ + H2O <=> Xanthosine 5'-phosphate + NADH + H+ (R01130, EC 1.1.1.205). Catalysed by IMP dehydrogenase: guaB (AABD74_11405).
2. Xanthosine 5'-phosphate <=> GMP. ATP + Xanthosine 5'-phosphate + Ammonia <=> AMP + Diphosphate + GMP (R01230, EC 6.3.5.2). Catalysed by GMP synthase (glutamine-hydrolysing): guaA (AABD74_12135). Alternatively: ATP + Xanthosine 5'-phosphate + L-Glutamine + H2O <=> AMP + Diphosphate + GMP + L-Glutamate (R01231, EC 6.3.5.2). Catalysed by GMP synthase (glutamine-hydrolysing): guaA.
3. GMP <=> GDP. ATP + GMP <=> ADP + GDP (R00332, EC 2.7.4.8). Catalysed by guanylate kinase: gmk (AABD74_03615).
4. GDP <=> GTP. Reaction R00330.

UDP-MurNAc biosynthesis, Fru-6P => UDP-MurNAc (module M00995, partly present)
1. D-Fructose 6-phosphate <=> D-Glucosamine 6-phosphate. L-Glutamine + D-Fructose 6-phosphate <=> L-Glutamate + D-Glucosamine 6-phosphate (R00768, EC 2.6.1.16). Catalysed by glutamine---fructose-6-phosphate transaminase (isomerizing): glmS (AABD74_03965).
2. D-Glucosamine 6-phosphate <=> alpha-D-Glucosamine 1-phosphate. Reaction R02060.
3. alpha-D-Glucosamine 1-phosphate <=> N-Acetyl-alpha-D-glucosamine 1-phosphate. Reaction R05332.
4. N-Acetyl-alpha-D-glucosamine 1-phosphate <=> UDP-N-acetyl-alpha-D-glucosamine. Reaction R00416.
5. UDP-N-acetyl-alpha-D-glucosamine <=> UDP-N-acetyl-3-(1-carboxyvinyl)-D-glucosamine. Phosphoenolpyruvate + UDP-N-acetyl-alpha-D-glucosamine <=> UDP-N-acetyl-3-(1-carboxyvinyl)-D-glucosamine + Orthophosphate (R00660, EC 2.5.1.7). Catalysed by UDP-N-acetylglucosamine 1-carboxyvinyltransferase: murA (AABD74_00725).
6. UDP-N-acetyl-3-(1-carboxyvinyl)-D-glucosamine <=> UDP-N-acetylmuramate. UDP-N-acetylmuramate + NAD+ <=> UDP-N-acetyl-3-(1-carboxyvinyl)-D-glucosamine + NADH + H+ (R03191, EC 1.3.1.98). Catalysed by UDP-N-acetylmuramate dehydrogenase: murB (AABD74_01160). Alternatively: UDP-N-acetylmuramate + NADP+ <=> UDP-N-acetyl-3-(1-carboxyvinyl)-D-glucosamine + NADPH + H+ (R03192, EC 1.3.1.98). Catalysed by UDP-N-acetylmuramate dehydrogenase: murB.

Phenylalanine biosynthesis, chorismate => phenylpyruvate => phenylalanine (module M00024, partly present)
1. Chorismate <=> Prephenate (R01715, EC 5.4.99.5). Catalysed by chorismate mutase: AABD74_02595.
2. Prephenate <=> Phenylpyruvate. Prephenate <=> Phenylpyruvate + H2O + CO2 (R01373, EC 4.2.1.51). Catalysed by prephenate dehydratase: AABD74_02610.
3. Phenylpyruvate <=> L-Phenylalanine. L-Phenylalanine + 2-Oxoglutarate <=> Phenylpyruvate + L-Glutamate (R00694, EC 2.6.1.1, 2.6.1.9). Catalysed by aspartate aminotransferase: AABD74_08560, AABD74_11645; histidinol-phosphate aminotransferase: hisC.

Tyrosine biosynthesis, chorismate => HPP => tyrosine (module M00025, partly present)
1. Chorismate <=> Prephenate. Reaction R01715 (AABD74_02595), as in step 1 of module M00024.
2. Prephenate <=> 3-(4-Hydroxyphenyl)pyruvate. Prephenate + NAD+ <=> 3-(4-Hydroxyphenyl)pyruvate + CO2 + NADH + H+ (R01728, EC 1.3.1.12). Catalysed by prephenate dehydrogenase: AABD74_02600.
3. 3-(4-Hydroxyphenyl)pyruvate <=> L-Tyrosine. L-Tyrosine + 2-Oxoglutarate <=> 3-(4-Hydroxyphenyl)pyruvate + L-Glutamate (R00734, EC 2.6.1.1, 2.6.1.9). Catalysed by aspartate aminotransferase: AABD74_08560, AABD74_11645; histidinol-phosphate aminotransferase: hisC.

Ornithine biosynthesis, glutamate => ornithine (module M00028, partly present)
1. L-Glutamate <=> N-Acetyl-L-glutamate. Reaction R00259.
2. N-Acetyl-L-glutamate <=> N-Acetyl-L-glutamate 5-phosphate. ATP + N-Acetyl-L-glutamate <=> ADP + N-Acetyl-L-glutamate 5-phosphate (R02649, EC 2.7.2.8). Catalysed by acetylglutamate kinase: argB (AABD74_13885).
3. N-Acetyl-L-glutamate 5-phosphate <=> N-Acetyl-L-glutamate 5-semialdehyde. N-Acetyl-L-glutamate 5-semialdehyde + Orthophosphate + NADP+ <=> N-Acetyl-L-glutamate 5-phosphate + NADPH + H+ (R03443, EC 1.2.1.38). Catalysed by N-acetyl-gamma-glutamyl-phosphate reductase: argC (AABD74_13860).
4. N-Acetyl-L-glutamate 5-semialdehyde <=> N-Acetylornithine. N-Acetylornithine + 2-Oxoglutarate <=> N-Acetyl-L-glutamate 5-semialdehyde + L-Glutamate (R02283, EC 2.6.1.11). Catalysed by acetylornithine/N-succinyldiaminopimelate aminotransferase: AABD74_13170, AABD74_13865.
5. N-Acetylornithine <=> L-Ornithine. Reaction R00669 or R02282.

Pyrimidine ribonucleotide biosynthesis, UMP => UDP/UTP,CDP/CTP (module M00052, partly present)
1. UMP <=> UDP. ATP + UMP <=> ADP + UDP (R00158, EC 2.7.4.22). Catalysed by uridylate kinase: pyrH (AABD74_02895).
2. UDP <=> UTP. Reaction R00156.
3. UTP <=> CTP. ATP + UTP + Ammonia <=> ADP + Orthophosphate + CTP (R00571, EC 6.3.4.2). Catalysed by CTP synthase: AABD74_12165. Alternatively: ATP + UTP + L-Glutamine + H2O <=> ADP + Orthophosphate + CTP + L-Glutamate (R00573, EC 6.3.4.2). Catalysed by CTP synthase: AABD74_12165.
4. CTP <=> CDP. Reaction R00570.

C4-dicarboxylic acid cycle, phosphoenolpyruvate carboxykinase type (module M00170, partly present)
1. Phosphoenolpyruvate <=> Oxaloacetate. Orthophosphate + Oxaloacetate <=> H2O + Phosphoenolpyruvate + CO2 (R00345, EC 4.1.1.31). Catalysed by phosphoenolpyruvate carboxylase: AABD74_16495.
2. Oxaloacetate <=> L-Aspartate. L-Aspartate + 2-Oxoglutarate <=> Oxaloacetate + L-Glutamate (R00355, EC 2.6.1.1). Catalysed by aspartate aminotransferase: AABD74_08560, AABD74_11645.
3. L-Aspartate <=> Oxaloacetate. Reaction R00355 (AABD74_08560, AABD74_11645), as in step 2 of module M00170.
4. Oxaloacetate <=> Phosphoenolpyruvate. Reaction R00341 (pckA), as in step 1 of module M00003.

Denitrification, nitrate => nitrogen (module M00529, partly present)
1. Nitrate <=> Nitrite. Reaction R00798.
2. Nitrite <=> Nitric oxide. Nitric oxide + H2O + Ferricytochrome c <=> Nitrite + Ferrocytochrome c + H+ (R00783, EC 1.7.2.1). Catalysed by nitrite reductase (NO-forming): nirK (AABD74_12345). Alternatively: Nitric oxide + H2O + Oxidized azurin <=> Nitrite + Reduced azurin + H+ (R00785, EC 1.7.2.1). Catalysed by nitrite reductase (NO-forming): nirK.
3. Nitric oxide <=> Nitrous oxide. Reaction R00294.
4. Nitrous oxide <=> Nitrogen. Nitrogen + 2 Ferricytochrome c + H2O <=> Nitrous oxide + 2 Ferrocytochrome c + 2 H+ (R02804, EC 1.7.2.4). Catalysed by nitrous-oxide reductase: nosZ (AABD74_15305).

Thiamine salvage pathway, HMP/HET => TMP (module M00899, partly present)
1. 5-(2-Hydroxyethyl)-4-methylthiazole <=> 4-Methyl-5-(2-phosphooxyethyl)thiazole. Reaction R04448.
2. New starting compound: 4-Amino-5-hydroxymethyl-2-methylpyrimidine <=> 4-Amino-2-methyl-5-(phosphooxymethyl)pyrimidine. ATP + 4-Amino-5-hydroxymethyl-2-methylpyrimidine <=> ADP + 4-Amino-2-methyl-5-(phosphooxymethyl)pyrimidine (R03471, EC 2.7.1.49). Catalysed by hydroxymethylpyrimidine/phosphomethylpyrimidine kinase: AABD74_07810.
3. 4-Amino-2-methyl-5-(phosphooxymethyl)pyrimidine <=> 4-Amino-5-hydroxymethyl-2-methylpyrimidine diphosphate. Reaction R04509 (AABD74_07810), as in step 7 of module M00127.
4. 4-Amino-5-hydroxymethyl-2-methylpyrimidine diphosphate + 4-Methyl-5-(2-phosphooxyethyl)thiazole <=> Thiamin monophosphate. 4-Amino-5-hydroxymethyl-2-methylpyrimidine diphosphate + 4-Methyl-5-(2-phosphooxyethyl)thiazole <=> Diphosphate + Thiamin monophosphate (R03223, EC 2.5.1.3). Catalysed by thiamine-phosphate pyrophosphorylase: AABD74_07805, AABD74_07815.

Ornithine-ammonia cycle (module M00978, partly present)
1. Ammonia <=> L-Glutamine. ATP + L-Glutamate + Ammonia <=> ADP + Orthophosphate + L-Glutamine (R00253, EC 6.3.1.2). Catalysed by glutamine synthetase: AABD74_12010.
2. L-Glutamine <=> Carbamoyl phosphate. 2 ATP + L-Glutamine + HCO3- + H2O <=> 2 ADP + Orthophosphate + L-Glutamate + Carbamoyl phosphate (R00575, EC 6.3.5.5). Catalysed by carbamoyl-phosphate synthase large subunit: carB (AABD74_00550); carbamoyl-phosphate synthase small subunit: carA (AABD74_01855).
3. Carbamoyl phosphate <=> L-Citrulline. Reaction R01398.
4. L-Citrulline <=> N-(L-Arginino)succinate. Reaction R01954.
5. N-(L-Arginino)succinate <=> L-Arginine. N-(L-Arginino)succinate <=> Fumarate + L-Arginine (R01086, EC 4.3.2.1). Catalysed by argininosuccinate lyase: argH (AABD74_13895).
6. L-Arginine <=> CO2 + Ammonia. Reaction R13308.

Serine biosynthesis, glycerate-3P => serine (module M00020, partly present)
1. 3-Phospho-D-glycerate <=> 3-Phosphonooxypyruvate. Reaction R01513.
2. 3-Phosphonooxypyruvate <=> O-Phospho-L-serine. O-Phospho-L-serine + 2-Oxoglutarate <=> 3-Phosphonooxypyruvate + L-Glutamate (R04173, EC 2.6.1.52). Catalysed by phosphoserine aminotransferase: serC (AABD74_12550).
3. O-Phospho-L-serine <=> L-Serine. O-Phospho-L-serine + H2O <=> L-Serine + Orthophosphate (R00582, EC 3.1.3.3). Catalysed by phosphoserine phosphatase: serB (AABD74_08380).

Further reactions
(S)-3-Hydroxyhexadecanoyl-CoA <=> 3-Oxopalmitoyl-CoA. (S)-3-Hydroxyhexadecanoyl-CoA + NAD+ <=> 3-Oxopalmitoyl-CoA + NADH + H+ (R04737, EC 1.1.1.35). Catalysed by 3-hydroxyacyl-CoA dehydrogenase: AABD74_20635.
3-Oxopalmitoyl-CoA <=> Tetradecanoyl-CoA + Acetyl-CoA. Tetradecanoyl-CoA + Acetyl-CoA <=> CoA + 3-Oxopalmitoyl-CoA (R03991, EC 2.3.1.16). Catalysed by acetyl-CoA acyltransferase: AABD74_20645.
(S)-3-Hydroxytetradecanoyl-CoA <=> 3-Oxotetradecanoyl-CoA. (S)-3-Hydroxytetradecanoyl-CoA + NAD+ <=> 3-Oxotetradecanoyl-CoA + NADH (R04739, EC 1.1.1.35). Catalysed by 3-hydroxyacyl-CoA dehydrogenase: AABD74_20635.
3-Oxotetradecanoyl-CoA <=> Lauroyl-CoA + Acetyl-CoA. Lauroyl-CoA + Acetyl-CoA <=> CoA + 3-Oxotetradecanoyl-CoA (R03858, EC 2.3.1.16). Catalysed by acetyl-CoA acyltransferase: AABD74_20645.
(S)-3-Hydroxydodecanoyl-CoA <=> 3-Oxododecanoyl-CoA. (S)-3-Hydroxydodecanoyl-CoA + NAD+ <=> 3-Oxododecanoyl-CoA + NADH + H+ (R04741, EC 1.1.1.35). Catalysed by 3-hydroxyacyl-CoA dehydrogenase: AABD74_20635.
3-Oxododecanoyl-CoA <=> Decanoyl-CoA + Acetyl-CoA. Decanoyl-CoA + Acetyl-CoA <=> CoA + 3-Oxododecanoyl-CoA (R04742, EC 2.3.1.16). Catalysed by acetyl-CoA acyltransferase: AABD74_20645.
(S)-Hydroxydecanoyl-CoA <=> 3-Oxodecanoyl-CoA. (S)-Hydroxydecanoyl-CoA + NAD+ <=> 3-Oxodecanoyl-CoA + NADH + H+ (R04743, EC 1.1.1.35). Catalysed by 3-hydroxyacyl-CoA dehydrogenase: AABD74_20635.
3-Oxodecanoyl-CoA <=> Octanoyl-CoA + Acetyl-CoA. Octanoyl-CoA + Acetyl-CoA <=> CoA + 3-Oxodecanoyl-CoA (R03778, EC 2.3.1.16). Catalysed by acetyl-CoA acyltransferase: AABD74_20645.
(S)-3-Hydroxyoctanoyl-CoA <=> 3-Oxooctanoyl-CoA. (S)-3-Hydroxyoctanoyl-CoA + NAD+ <=> 3-Oxooctanoyl-CoA + NADH + H+ (R04745, EC 1.1.1.35). Catalysed by 3-hydroxyacyl-CoA dehydrogenase: AABD74_20635.
3-Oxooctanoyl-CoA <=> Hexanoyl-CoA + Acetyl-CoA. Hexanoyl-CoA + Acetyl-CoA <=> CoA + 3-Oxooctanoyl-CoA (R04747, EC 2.3.1.16). Catalysed by acetyl-CoA acyltransferase: AABD74_20645.
(S)-Hydroxyhexanoyl-CoA <=> 3-Oxohexanoyl-CoA. (S)-Hydroxyhexanoyl-CoA + NAD+ <=> 3-Oxohexanoyl-CoA + NADH + H+ (R04748, EC 1.1.1.35). Catalysed by 3-hydroxyacyl-CoA dehydrogenase: AABD74_20635.
3-Oxohexanoyl-CoA <=> Butanoyl-CoA + Acetyl-CoA. Acetyl-CoA + Butanoyl-CoA <=> CoA + 3-Oxohexanoyl-CoA (R01177, EC 2.3.1.16, 2.3.1.9). Catalysed by acetyl-CoA C-acetyltransferase: AABD74_14240, AABD74_19880; acetyl-CoA acyltransferase: AABD74_20645.
(S)-3-Hydroxybutanoyl-CoA <=> Acetoacetyl-CoA. (S)-3-Hydroxybutanoyl-CoA + NAD+ <=> Acetoacetyl-CoA + NADH + H+ (R01975, EC 1.1.1.35). Catalysed by 3-hydroxyacyl-CoA dehydrogenase: AABD74_20635.
Acetoacetyl-CoA <=> Acetyl-CoA. 2 Acetyl-CoA <=> CoA + Acetoacetyl-CoA (R00238, EC 2.3.1.16, 2.3.1.9). Catalysed by acetyl-CoA C-acetyltransferase: AABD74_14240, AABD74_19880; acetyl-CoA acyltransferase: AABD74_20645.
Acetyl-CoA <=> Malonyl-CoA. ATP + Acetyl-CoA + HCO3- <=> ADP + Orthophosphate + Malonyl-CoA (R00742, EC 6.4.1.2). Catalysed by acetyl-CoA carboxylase, biotin carboxylase subunit: accC (AABD74_03100); acetyl-CoA carboxylase carboxyl transferase subunit beta: accD (AABD74_07110); acetyl-CoA carboxylase biotin carboxyl carrier protein: accB (AABD74_03105).
